Methionine Metabolism in Paraclostridium bifermentans ATCC 638
Subsystem of EMBL GEMs Paraclostridium bifermentans ATCC 638, a genome-scale metabolic model of Paraclostridium bifermentans ATCC 638. It holds 13 reactions and 7 genes.
The model file names no subsystems; reactions are grouped by the subsystem or pathway that their identifiers have in BiGG, VMH, KEGG or MetaCyc, so a group may be only a fragment of its pathway.

- Acetyl-CoA + L-Homoserine <=> CoA + O Acetyl L homoserine in the cytosol. Homoserine O trans acetylase (EC 2.3.1.31), encoded by KXZ80_RS01235 [WP_021434186_1].
- Hydrogen sulfide + O Acetyl L homoserine => Acetate + H+ + L-Homocysteine in the cytosol. O acetylhomoserine  thiol  lyase (EC 2.5.1.49), encoded by KXZ80_RS04955 [WP_021432349_1].
- 5-Methyltetrahydrofolate + L-Homocysteine => L-Methionine + 5,6,7,8-Tetrahydrofolate in the cytosol. METS (EC 2.1.1.13), no gene assigned.
- ATP + H2O + L-Methionine => S-Adenosyl-L-methionine + Phosphate + Diphosphate in the cytosol. Methionine adenosyltransferase (EC 2.5.1.6), encoded by metK [WP_021431560_1].
- S-Adenosyl-L-methionine + Cytosine <=> S-Adenosyl-L-homocysteine + H+ + 5-Methylcytosine in the cytosol. Cytosine 5 methyltransferase (EC 2.1.1.37), encoded by dcm [WP_021434416_1].
- S-Adenosyl-L-homocysteine + H2O => Adenine + S-Ribosyl-L-homocysteine in the cytosol. S-adenosylhomocysteine nucleosidase (EC 3.2.2.9), encoded by KXZ80_RS12970 [WP_021433859_1].
- H2O + L-Methionine => 2-Oxobutanoate + Ammonium + Methanethiol in the cytosol. Methionine g lyase (EC 4.4.1.11), encoded by megL [WP_021434036_1].
- L-Cysteine + O Acetyl L homoserine => Acetate + L-Cystathionine + H+ in the cytosol. Metb1 (EC 2.5.1.48), encoded by KXZ80_RS04955 [WP_021432349_1].
- L-Cystathionine + H2O => L-Homocysteine + Ammonium + Pyruvate in the cytosol. Cystathionine b-lyase (EC 4.4.1.8), encoded by WP_021433988.1.
- L-Homoserine + Succinyl-CoA => CoA + O-Succinyl-L-homoserine in the cytosol. Homoserine O-succinyltransferase (EC 2.3.1.46), no gene assigned.
- L-Cysteine + O-Succinyl-L-homoserine => L-Cystathionine + H+ + Succinate in the cytosol. O-succinylhomoserine lyase (L-cysteine) (EC 2.5.1.48), encoded by KXZ80_RS04955 [WP_021432349_1].
- Hydrogen sulfide + O-Succinyl-L-homoserine => H+ + L-Homocysteine + Succinate in the cytosol. O-succinylhomoserine lyase (H2S) (EC 2.5.1.48), encoded by KXZ80_RS04955 [WP_021432349_1].
- H2O + O-Succinyl-L-homoserine => 2-Oxobutanoate + H+ + Ammonium + Succinate in the cytosol. O succinylhomoserine lyase  elimination   reversible (EC 4.2.99.9), encoded by KXZ80_RS04955 [WP_021432349_1].